lane121s003977_shovill (franciscozorrilla/soil_auxo): Arginine and proline metabolism
Organism: an organism or community that the file does not name
22 reactions and 25 genes.
The model file names no subsystems; reactions are grouped by the subsystem or pathway that their identifiers have in BiGG, VMH, KEGG or MetaCyc, so a group may be only a fragment of its pathway.

1. Aminobutyraldehyde dehydrogenase, EC 1.2.1.-, 1.2.1.19, 1.2.1.3
   4-Aminobutanal + H2O + Nicotinamide adenine dinucleotide -> 4-Aminobutanoate + 2 H+ + Nicotinamide adenine dinucleotide - reduced  (cytosol)
   Genes: contig00014_6

2. Acetylornithine transaminase, EC 2.6.1.11
   N2-Acetyl-L-ornithine + 2-Oxoglutarate <-> N-Acetyl-L-glutamate 5-semialdehyde + L-Glutamate  (cytosol)
   Genes: contig00013_63

3. N-acetyl-g-glutamyl-phosphate reductase, EC 1.2.1.38
   N-Acetyl-L-glutamate 5-semialdehyde + Nicotinamide adenine dinucleotide phosphate + Phosphate <-> N-Acetyl-L-glutamyl 5-phosphate + H+ + Nicotinamide adenine dinucleotide phosphate - reduced  (cytosol)
   Genes: contig00013_66

4. N-acetylglutamate synthase, EC 2.3.1.1
   Acetyl-CoA + L-Glutamate -> N-Acetyl-L-glutamate + Coenzyme A + H+  (cytosol)
   Genes: contig00013_65 or contig00029_24

5. Acetylglutamate kinase, EC 2.7.2.8
   N-Acetyl-L-glutamate + ATP -> N-Acetyl-L-glutamyl 5-phosphate + ADP  (cytosol)
   Genes: contig00013_64

6. Glutamate 5-kinase, EC 2.7.2.11
   ATP + L-Glutamate -> ADP + L-Glutamate 5-phosphate  (cytosol)
   Genes: contig00008_23

7. Glutamate-5-semialdehyde dehydrogenase, EC 1.2.1.41
   L-Glutamate 5-phosphate + H+ + Nicotinamide adenine dinucleotide phosphate - reduced -> L-Glutamate 5-semialdehyde + Nicotinamide adenine dinucleotide phosphate + Phosphate  (cytosol)
   Genes: contig00008_24

8. L-glutamate 5-semialdehyde dehydratase (spontaneous)
   L-Glutamate 5-semialdehyde -> 1-Pyrroline-5-carboxylate + H2O + H+  (cytosol)
   Genes: none (spontaneous)

9. Pyrroline-5-carboxylate reductase, EC 1.5.1.2
   1-Pyrroline-5-carboxylate + 2 H+ + Nicotinamide adenine dinucleotide phosphate - reduced -> Nicotinamide adenine dinucleotide phosphate + L-Proline  (cytosol)
   Genes: contig00008_25 or contig00029_37

10. Pyrroline-5-carboxylate reductase(nadh), EC 1.5.1.2, 1.5.99.8
   1-Pyrroline-5-carboxylate + 2 H+ + Nicotinamide adenine dinucleotide - reduced -> Nicotinamide adenine dinucleotide + L-Proline  (cytosol)
   Genes: contig00029_37

11. Adenosylmethionine decarboxylase, EC 4.1.1.50
   S-Adenosyl-L-methionine + H+ -> S-Adenosylmethioninamine + CO2  (cytosol)
   Genes: contig00015_14

12. Spermidine synthase, EC 2.5.1.16
   S-Adenosylmethioninamine + Putrescine -> 5-Methylthioadenosine + H+ + Spermidine  (cytosol)
   Genes: contig00022_43

13. Methylthioadenosine nucleosidase, EC 3.2.2.16, 3.2.2.9
   5-Methylthioadenosine + H2O -> 5-Methylthio-D-ribose + Adenine  (cytosol)
   Genes: contig00026_41 or contig00027_18

14. 5-methylthioribose kinase, EC 2.7.1.100
   5-Methylthio-D-ribose + ATP -> 5-Methylthio-5-deoxy-D-ribose 1-phosphate + ADP + H+  (cytosol)
   Genes: contig00005_46

15. 5-methylthioribose-1-phosphate isomerase, EC 5.3.1.23
   5-Methylthio-5-deoxy-D-ribose 1-phosphate <-> 5-Methylthio-5-deoxy-D-ribulose 1-phosphate  (cytosol)
   Genes: contig00005_47

16. 5-Methylthio-5-deoxy-D-ribulose 1-phosphate dehydratase, EC 4.2.1.109
   5-Methylthio-5-deoxy-D-ribulose 1-phosphate -> 2,3-diketo-5-methylthio-1-phosphopentane + H2O  (cytosol)
   Genes: contig00008_28

17. Carbamoyl-phosphate synthase (glutamine-hydrolysing), EC 6.3.5.5
   2 ATP + L-Glutamine + H2O + Bicarbonate -> 2 ADP + Carbamoyl phosphate + L-Glutamate + 2 H+ + Phosphate  (cytosol)
   Genes: contig00037_10 or (contig00011_96 and contig00011_97)

18. Ornithine carbamoyltransferase, EC 2.1.3.3
   Carbamoyl phosphate + Ornithine <-> L-Citrulline + H+ + Phosphate  (cytosol)
   Genes: contig00013_62

19. Argininosuccinate synthase, EC 6.3.4.5
   L-Aspartate + ATP + L-Citrulline -> AMP + N(omega)-(L-Arginino)succinate + H+ + Diphosphate  (cytosol)
   Genes: contig00013_61

20. Argininosuccinate lyase, EC 4.3.2.1
   N(omega)-(L-Arginino)succinate <-> L-Arginine + Fumarate  (cytosol)
   Genes: contig00013_60

21. Arginine decarboxylase, EC 4.1.1.19
   L-Arginine + H+ -> Agmatine + CO2  (cytosol)
   Genes: contig00027_32

22. Succinate-semialdehyde dehydrogenase (NAD), EC 1.2.1.16, 1.2.1.24
   H2O + Nicotinamide adenine dinucleotide + Succinic semialdehyde -> 2 H+ + Nicotinamide adenine dinucleotide - reduced + Succinate  (cytosol)
   Genes: contig00015_47

Genes: contig00014_6, contig00013_64, contig00013_65, contig00029_24, contig00013_63, contig00015_14, contig00013_66, contig00027_32, contig00013_60, contig00013_61, contig00037_10, contig00011_96, contig00011_97, contig00008_24, contig00008_23, contig00008_28, contig00026_41, contig00027_18, contig00005_47, contig00005_46, contig00013_62, contig00008_25, contig00029_37, contig00022_43, contig00015_47